Path2Models BMID000000141326: Benzoate degradation
Organism: Streptococcus pneumoniae (strain ATCC 700669 / Spain 23F-1)
3 reactions and 4 genes.
The model assigns no subsystems; reactions are grouped by the KEGG pathway of their KEGG reaction, so a group may be only a fragment of its pathway. Arrows are two-way because the pipeline did not curate directions.

1. acetaldehyde:NAD+ oxidoreductase (CoA-acetylating) (MNXR353_i), EC 1.2.1.10
   H(+) + NADH(2-) + acetyl-CoA(4-) ⇌ CoA + acetaldehyde + NAD(+)  (intracellular)
   Genes: SPN23F_20460 or MetaCyc_GJFJ_1993_MONOMER

2. (S)-3-Hydroxybutanoyl-CoA hydro-lyase (MNXR1863_i), EC 4.2.1.-, 4.2.1.116, 4.2.1.17, 4.2.1.55
   H2O + crotonoyl-CoA(4-) ⇌ (S)-3-hydroxybutanoyl-CoA(4-)  (intracellular)
   Genes: MetaCyc_GJFJ_384_MONOMER

3. R03966 (MNXR59574_i), EC 5.3.2.-, 5.3.2.6
   (3E)-2-oxohex-3-enedioate ⇌ (3E)-2-oxohex-3-enedioate  (intracellular)
   Genes: SPN23F_09410

Genes: SPN23F_09410, SPN23F_20460, MetaCyc_GJFJ_1993_MONOMER, MetaCyc_GJFJ_384_MONOMER